One subsystem of KB1 (AGStecher/OMM12-Resource), a genome-scale metabolic model of Enterococcus faecalis: 4 reactions and 3 genes.

1. acetyl-CoA:phosphate acetyltransferase, EC 2.3.1.8
   Phosphate + Acetyl-CoA ⇌ CoA + Acetylphosphate  (cytosol)
   Genes: QQR11661_1

2. ATP:acetate phosphotransferase, EC 2.7.2.1
   ATP + Acetate ⇌ ADP + Acetylphosphate  (cytosol)
   Genes: QQR12497_1

3. Acetyl-CoA:acetyl-CoA C-acetyltransferase, EC 2.3.1.16, 2.3.1.9
   2 Acetyl-CoA ⇌ CoA + Acetoacetyl-CoA  (cytosol)
   Genes: QQR12065_1

4. butanoyl-CoA:acetyl-CoA C-butanoyltransferase, EC 2.3.1.9, 2.3.1.16
   Acetyl-CoA + Butyryl-CoA ⇌ CoA + 3-Oxohexanoyl-CoA  (cytosol)
   Genes: QQR12065_1

Genes: QQR11661_1, QQR12065_1, QQR12497_1

Subsystem: L-lysine fermentation to acetate and butanoate